One subsystem of Koduru2022 - Leuconostoc mesenteroides subsp. mesenteroides ATCC 8293 (EBI-BioModels/write-rest-api-manual), a genome-scale metabolic model of Leuconostoc mesenteroides subsp. mesenteroides ATCC 8293: 25 reactions and 22 genes.

- Beta-D-Glucose + ATP => ADP + beta-D-glucose 6-phosphate + H+ in the cytoplasm. Glucokinase (EC 2.7.1.2), encoded by LEUM_RS03295. Closed in the default model.
- D-Glucose 6-phosphate <=> beta-D-glucose 6-phosphate in the cytoplasm. Glucose 6 phosphate isomerase (EC 5.3.1.9), encoded by LEUM_RS01720.
- beta-D-glucose 6-phosphate => D-Fructose 6-phosphate in the cytoplasm. Glucose-6-phosphate isomerase (EC 5.3.1.9), encoded by LEUM_RS01720. Closed in the default model.
- D-Glucose 6-phosphate <=> D-Fructose 6-phosphate in the cytoplasm. glucose-6-phosphate isomerase (EC 5.3.1.9), encoded by LEUM_RS01720.
- ADP + D-Fructose 6-phosphate <=> AMP + D-Fructose 1,6-bisphosphate + H+ in the cytoplasm. ADP D fructose 6 phosphate 1 phosphotransferase (EC 2.7.1.146), encoded by rbsK [LEUM_RS03370].
- D-Fructose 1,6-bisphosphate + H2O => D-Fructose 6-phosphate + Phosphate in the cytoplasm. fructose-bisphosphatase (EC 3.1.3.11), encoded by LEUM_RS06550.
- D-Fructose 1,6-bisphosphate <=> Dihydroxyacetone phosphate + D-glyceraldehyde 3-phosphate in the cytoplasm. fructose-bisphosphate aldolase (EC 4.1.2.13), encoded by LEUM_RS09695.
- Dihydroxyacetone phosphate <=> D-glyceraldehyde 3-phosphate in the cytoplasm. triose-phosphate isomerase (EC 5.3.1.1), encoded by tpiA [LEUM_RS01155].
- D-glyceraldehyde 3-phosphate + NAD+ + Phosphate <=> 3-Phospho-D-glyceroyl phosphate + H+ + NADH in the cytoplasm. glyceraldehyde-3-phosphate dehydrogenase (EC 1.2.1.12), encoded by gap [LEUM_RS01475].
- 3-Phospho-D-glycerate + ATP <=> 3-Phospho-D-glyceroyl phosphate + ADP in the cytoplasm. phosphoglycerate kinase (EC 2.7.2.3), encoded by LEUM_RS09350.
- beta-D-glucose 6-phosphate <=> beta-D-Glucose 1-phosphate in the cytoplasm. b-phosphoglucomutase (EC 5.4.2.6), encoded by pgmB [LEUM_RS04360].
- ATP + D-Fructose => ADP + D-Fructose 6-phosphate + H+ in the cytoplasm. ATP:D-fructose 6-phosphotransferase (EC 2.7.1.56), encoded by LEUM_RS01400. Closed in the default model.
- H2O + cellobiose6p => D-Glucose 6-phosphate + D-Glucose in the cytoplasm. 6-phospho-beta-glucosidase (EC 3.2.1.86), encoded by LEUM_RS04520 or LEUM_RS04395 or LEUM_RS04595.
- D-Glucose 1-phosphate <=> D-Glucose 6-phosphate in the cytoplasm. phosphoglucomutase (EC 5.4.2.2), encoded by LEUM_RS02960 or pgmB [LEUM_RS04870].
- D-Glycerate 2-phosphate <=> H2O + Phosphoenolpyruvate in the cytoplasm. enolase (EC 4.2.1.11), encoded by eno [LEUM_RS01160].
- ADP + H+ + Phosphoenolpyruvate => ATP + Pyruvate in the cytoplasm. pyruvate kinase (EC 2.7.1.40), encoded by pyk [LEUM_RS03775].
- H+ + Phosphoenolpyruvate + Uridine diphosphate => Pyruvate + Uridine triphosphate in the cytoplasm. pyruvate kinase (EC 2.7.1.40), encoded by pyk [LEUM_RS03775].
- Guanosine diphosphate + H+ + Phosphoenolpyruvate => Guanosine triphosphate + Pyruvate in the cytoplasm. pyruvate kinase (EC 2.7.1.40), encoded by pyk [LEUM_RS03775].
- Cytidine diphosphate + H+ + Phosphoenolpyruvate => Cytidine triphosphate + Pyruvate in the cytoplasm. pyruvate kinase (EC 2.7.1.40), encoded by pyk [LEUM_RS03775].
- H+ + Inosine diphosphate + Phosphoenolpyruvate => Inosine triphosphate + Pyruvate in the cytoplasm. pyruvate kinase (EC 2.7.1.40), encoded by pyk [LEUM_RS03775].
- Deoxy adenosine diphosphate + H+ + Phosphoenolpyruvate => Deoxy adenosine triphosphate + Pyruvate in the cytoplasm. dATP:pyruvate O2-phosphotransferase (EC 2.7.1.40), encoded by pyk [LEUM_RS03775].
- Deoxy guanosine diphosphate + H+ + Phosphoenolpyruvate => Deoxy guanosine triphosphate + Pyruvate in the cytoplasm. dATP:pyruvate O2-phosphotransferase (EC 2.7.1.40), encoded by pyk [LEUM_RS03775].
- D-Glycerate 2-phosphate <=> 3-Phospho-D-glycerate in the cytoplasm. phosphoglycerate mutase (EC 5.4.2.1), encoded by LEUM_RS01210 or LEUM_RS01855 or LEUM_RS03390 or LEUM_RS03815 or LEUM_RS07810 or gpmA [LEUM_RS09140].
- ATP + D-Mannose => ADP + D-Mannose 6-phosphate in the cytoplasm. hexokinase (mannose:ATP), encoded by LEUM_RS03295.
- (R)-Acetoin [cytoplasm] <=> actn-R [extracellular]. (R)-acetoin diffusion, encoded by LEUM_RS03295.

Genes: gap, LEUM_RS03295, LEUM_RS01400, pyk, LEUM_RS09350, LEUM_RS06550, LEUM_RS04520, LEUM_RS04395, LEUM_RS04595, eno, tpiA, LEUM_RS01720, LEUM_RS01210, LEUM_RS01855, LEUM_RS03390, LEUM_RS03815, LEUM_RS07810, gpmA, LEUM_RS02960, pgmB, LEUM_RS09695, rbsK

Subsystem: Glycolysis / Gluconeogenesis